TRP transport in an organism or community that the file does not name
Subsystem of iATCC19606 (hzauzqy/Exogenous-Nutrients), a genome-scale metabolic model of an organism or community that the file does not name. It holds 3 reactions and 12 genes.

1. L-Tryptophan permease (R931)
   External L-Tryptophan [extracellular] -> L-Tryptophan [cytoplasm]
   Genes: COBRAProtein82 or COBRAProtein76 or COBRAProtein80 or COBRAProtein77 or COBRAProtein74 or COBRAProtein73 or COBRAProtein83 or COBRAProtein75 or COBRAProtein81

2. L-Tryptophan:proton symporter (R932)
   External H+ [extracellular] + External L-Tryptophan [extracellular] -> L-Tryptophan [cytoplasm] + H+ [cytoplasm]
   Genes: COBRAProtein71

3. L-Tryptophan ABC transporter (R860)
   External L-Tryptophan [extracellular] + ATP [cytoplasm] -> Orthophosphate [cytoplasm] + L-Tryptophan [cytoplasm] + ADP [cytoplasm]
   Genes: COBRAProtein143 and COBRAProtein142